v4.1.2 (Halion1/dFBA-Y.lipo): Sesquiterpenoid and triterpenoid biosynthesis
Organism: Yarrowia lipolytica
3 reactions and 2 genes.

reaction | equation | compartment | EC | gene rule | PMID
squalene epoxidase (NAD) | H+ + NADH + oxygen + squalene -> (S)-2,3-epoxysqualene + H2O + NAD | endoplasmic reticulum | 1.14.14.17 | YALI0E15730g | 10622712
squalene epoxidase (NADP) | H+ + NADPH + oxygen + squalene -> (S)-2,3-epoxysqualene + H2O + NADP(+) | endoplasmic reticulum | 1.14.14.17 | YALI0E15730g | 10622712
squalene synthase | 2 farnesyl diphosphate + H+ + NADPH -> 2 diphosphate + NADP(+) + squalene | cytoplasm | 2.5.1.21 | YALI0A10076g | -